Path2Models BMID000000142694: Fatty acid biosynthesis
Organism: Synechocystis sp. PCC 6803
45 reactions and 16 genes.
The model assigns no subsystems; reactions are grouped by the KEGG pathway of their KEGG reaction, so a group may be only a fragment of its pathway. Arrows are two-way because the pipeline did not curate directions.

- H(+) + NADH(2-) + (2E)-Octadecenoyl-[acp] <-> Octadecanoyl-[acyl-carrier protein] + NAD(+) in the intracellular. R07765 (EC 1.3.1.93), encoded by MYO_14660. KEGG R07765.
- Oleoyl-[acyl-carrier protein] + 2 H2O + an oxidized electron acceptor <-> Octadecanoyl-[acyl-carrier protein] + AH2 + dioxygen in the intracellular. Acyl-[acyl-carrier-protein],hydrogen-donor:oxygen oxidoreductase (EC 1.14.19.2), encoded by MYO_125630. KEGG R03370.
- H(+) + NADH(2-) + trans-Hexadec-2-enoyl-[acp] <-> NAD(+) + palmitoyl-[acyl-carrier protein] in the intracellular. Hexadecanoyl-[acyl-carrier protein]:malonyl-CoA C-acyltransferase(decarboxylating, oxoacyl- and enoyl-reducing) (EC 1.3.1.9, 2.3.1.86), encoded by MYO_14660. KEGG R04969.
- CO(2) + 3-Oxostearoyl-[acp] + holo-[acyl-carrier protein] <-> carboxyacetyl-[acyl-carrier protein] + palmitoyl-[acyl-carrier protein] in the intracellular. R07762 (EC 2.3.1.179, 2.3.1.199, 2.3.1.41), encoded by MYO_115280 or MYO_17420. KEGG R07762.
- H(+) + trans-Hexadec-2-enoyl-[acp] + NADPH <-> NADP(+) + palmitoyl-[acyl-carrier protein] in the intracellular. Hexadecanoyl-[acyl-carrier protein:malonyl-CoA C-acyltransferase(decarboxylating, oxoacyl- and enoyl-reducing and thioester-hydrolysing) (EC 1.3.1.10, 2.3.1.85), encoded by MYO_14660. KEGG R04970.
- H(+) + 3-Oxostearoyl-[acp] + NADPH <-> 3-Hydroxyoctadecanoyl-[acp] + NADP(+) in the intracellular. R07763 (EC 1.1.1.100), encoded by MYO_110490 or MYO_121580 or MYO_2800. KEGG R07763.
- H2O + (2E)-Octadecenoyl-[acp] <-> 3-Hydroxyoctadecanoyl-[acp] in the intracellular. R07764 (EC 4.2.1.134), encoded by MYO_113430. KEGG R07764.
- H(+) + 3-oxopalmitoyl-[acyl-carrier protein] + NADPH <-> (3R)-3-Hydroxypalmitoyl-[acyl-carrier protein] + NADP(+) in the intracellular. (3R)-3-Hydroxypalmitoyl-[acyl-carrier-protein]:NADP+ oxidoreductase (EC 1.1.1.100, 2.3.1.85, 2.3.1.86), encoded by MYO_110490 or MYO_121580 or MYO_2800. KEGG R04543.
- H2O + trans-Hexadec-2-enoyl-[acp] <-> (3R)-3-Hydroxypalmitoyl-[acyl-carrier protein] in the intracellular. (3R)-3-Hydroxypalmitoyl-[acyl-carrier-protein] hydro-lyase (EC 2.3.1.85, 2.3.1.86, 4.2.1.59, 4.2.1.61), encoded by MYO_113430. KEGG R04544.
- H(+) + 3-Oxotetradecanoyl-[acp] + NADPH <-> (3R)-3-Hydroxytetradecanoyl-[acyl-carrier protein] + NADP(+) in the intracellular. (3R)-3-Hydroxytetradecanoyl-[acyl-carrier-protein]:NADP+ oxidoreductase (EC 1.1.1.100, 2.3.1.85, 2.3.1.86), encoded by MYO_110490 or MYO_121580 or MYO_2800. KEGG R04566.
- H2O + trans-Tetradec-2-enoyl-[acp] <-> (3R)-3-Hydroxytetradecanoyl-[acyl-carrier protein] in the intracellular. (3R)-3-Hydroxypalmitoyl-[acyl-carrier-protein] hydro-lyase (EC 2.3.1.85, 2.3.1.86, 4.2.1.59, 4.2.1.61), encoded by MYO_113430. KEGG R04568.
- H(+) + 3-Oxododecanoyl-[acp] + NADPH <-> (R)-3-Hydroxydodecanoyl-[acp] + NADP(+) in the intracellular. (3R)-3-Hydroxydodecanoyl-[acyl-carrier-protein]:NADP+ oxidoreductase (EC 1.1.1.100, 2.3.1.85, 2.3.1.86), encoded by MYO_110490 or MYO_121580 or MYO_2800. KEGG R04964.
- H2O + trans-Dodec-2-enoyl-[acp] <-> (R)-3-Hydroxydodecanoyl-[acp] in the intracellular. (3R)-3-Hydroxybutanoyl-[acyl-carrier-protein] hydro-lyase (EC 2.3.1.85, 2.3.1.86, 4.2.1.58, 4.2.1.59, 4.2.1.60, 4.2.1.61), encoded by MYO_113430. KEGG R04965.
- H(+) + 3-Oxodecanoyl-[acp] + NADPH <-> (3R)-3-Hydroxydecanoyl-[acyl-carrier protein] + NADP(+) in the intracellular. (3R)-3-Hydroxydecanoyl-[acyl-carrier-protein]:NADP+ oxidoreductase (EC 1.1.1.100, 2.3.1.85, 2.3.1.86), encoded by MYO_110490 or MYO_121580 or MYO_2800. KEGG R04534.
- H2O + trans-Dec-2-enoyl-[acp] <-> (3R)-3-Hydroxydecanoyl-[acyl-carrier protein] in the intracellular. (3R)-3-Hydroxybutanoyl-[acyl-carrier-protein] hydro-lyase (EC 2.3.1.85, 2.3.1.86, 4.2.1.58, 4.2.1.59, 4.2.1.60, 4.2.1.61), encoded by MYO_113430. KEGG R04535.
- H(+) + 3-Oxooctanoyl-[acp] + NADPH <-> (3R)-3-Hydroxyoctanoyl-[acyl-carrier protein] + NADP(+) in the intracellular. (3R)-3-Hydroxyoctanoyl-[acyl-carrier-protein]:NADP+ oxidoreductase (EC 1.1.1.100, 2.3.1.85, 2.3.1.86), encoded by MYO_110490 or MYO_121580 or MYO_2800. KEGG R04536.
- H2O + trans-Oct-2-enoyl-[acp] <-> (3R)-3-Hydroxyoctanoyl-[acyl-carrier protein] in the intracellular. (3R)-3-Hydroxybutanoyl-[acyl-carrier-protein] hydro-lyase (EC 2.3.1.85, 2.3.1.86, 4.2.1.58, 4.2.1.59, 4.2.1.61), encoded by MYO_113430. KEGG R04537.
- H(+) + 3-Oxohexanoyl-[acp] + NADPH <-> (R)-3-Hydroxyhexanoyl-[acp] + NADP(+) in the intracellular. (3R)-3-Hydroxyhexanoyl-[acyl-carrier-protein]:NADP+ oxidoreductase (EC 1.1.1.100, 2.3.1.85, 2.3.1.86), encoded by MYO_110490 or MYO_121580 or MYO_2800. KEGG R04953.
- H2O + trans-Hex-2-enoyl-[acp] <-> (R)-3-Hydroxyhexanoyl-[acp] in the intracellular. (3R)-3-Hydroxybutanoyl-[acyl-carrier-protein] hydro-lyase (EC 2.3.1.85, 2.3.1.86, 4.2.1.58, 4.2.1.59), encoded by MYO_113430. KEGG R04954.
- H(+) + acetoacetyl-[acyl-carrier protein] + NADPH <-> NADP(+) + (3R)-3-Hydroxybutanoyl-[acyl-carrier protein] in the intracellular. (3R)-3-Hydroxybutanoyl-[acyl-carrier protein]:NADP+ oxidoreductase (EC 1.1.1.100, 2.3.1.85, 2.3.1.86), encoded by MYO_110490 or MYO_121580 or MYO_2800. KEGG R04533.
- H2O + But-2-enoyl-[acyl-carrier protein] <-> (3R)-3-Hydroxybutanoyl-[acyl-carrier protein] in the intracellular. (3R)-3-Hydroxybutanoyl-[acyl-carrier-protein] hydro-lyase (EC 4.2.1.58, 4.2.1.59), encoded by MYO_113430. KEGG R04428.
- H(+) + trans-Tetradec-2-enoyl-[acp] + NADPH <-> NADP(+) + myristoyl-[acyl-carrier protein] in the intracellular. Tetradecanoyl-[acyl-carrier protein]:malonyl-CoA C-acyltransferase(decarboxylating, oxoacyl- and enoyl-reducing and thioester-hydrolysing) (EC 1.3.1.10, 2.3.1.85), encoded by MYO_14660. KEGG R04967.
- CO(2) + 3-oxopalmitoyl-[acyl-carrier protein] + holo-[acyl-carrier protein] <-> carboxyacetyl-[acyl-carrier protein] + myristoyl-[acyl-carrier protein] in the intracellular. Tetradecanoyl-[acyl-carrier protein]:malonyl-[acyl-carrier-protein] C-acyltransferase (decarboxylating) (EC 2.3.1.179, 2.3.1.180, 2.3.1.41, 2.3.1.85, 2.3.1.86), encoded by MYO_115280 or MYO_17420. KEGG R04968.
- acetyl-[acyl-carrier protein] + carboxyacetyl-[acyl-carrier protein] <-> acetoacetyl-[acyl-carrier protein] + CO(2) + holo-[acyl-carrier protein] in the intracellular. Acyl-[acyl-carrier-protein]:malonyl-[acyl-carrier-protein] C-acyltransferase (decarboxylating) (EC 2.3.1.179, 2.3.1.180, 2.3.1.41, 2.3.1.85, 2.3.1.86), encoded by MYO_114550 or MYO_115280 or MYO_17420. KEGG R04355.
- CoA + acetyl-[acyl-carrier protein] <-> acetyl-CoA(4-) + holo-[acyl-carrier protein] in the intracellular. acetyl-CoA:[acyl-carrier-protein] S-acetyltransferase (EC 2.3.1.179, 2.3.1.180, 2.3.1.38, 2.3.1.41, 2.3.1.85, 2.3.1.86), encoded by MYO_114550. KEGG R01624.
- CO(2) + 3-Oxotetradecanoyl-[acp] + holo-[acyl-carrier protein] <-> carboxyacetyl-[acyl-carrier protein] + a dodecanoyl-[acp] in the intracellular. dodecanoyl-[acyl-carrier-protein]:malonyl-[acyl-carrier-protein] C-acyltransferase (decarboxylating) (EC 2.3.1.179, 2.3.1.180, 2.3.1.41, 2.3.1.85, 2.3.1.86), encoded by MYO_115280 or MYO_17420. KEGG R04726.
- H(+) + NADH(2-) + trans-Dodec-2-enoyl-[acp] <-> a dodecanoyl-[acp] + NAD(+) in the intracellular. Dodecanoyl-[acyl-carrier protein]:malonyl-CoA C-acyltransferase(decarboxylating, oxoacyl- and enoyl-reducing) (EC 1.3.1.9, 2.3.1.86), encoded by MYO_14660. KEGG R04724.
- H(+) + trans-Dodec-2-enoyl-[acp] + NADPH <-> NADP(+) + a dodecanoyl-[acp] in the intracellular. Dodecanoyl-[acyl-carrier protein]: malonyl-CoA C-acyltransferase(decarboxylating, oxoacyl- and enoyl-reducing and thioester-hydrolysing) (EC 1.3.1.10, 2.3.1.85), encoded by MYO_14660. KEGG R04725.
- H2O + a dodecanoyl-[acp] <-> H(+) + laurate + holo-[acyl-carrier protein] in the intracellular. Dodecanoyl-[acyl-carrier-protein] hydrolase (EC 3.1.2.14, 3.1.2.21), no gene assigned. KEGG R04014.
- CO(2) + 3-Oxododecanoyl-[acp] + holo-[acyl-carrier protein] <-> decanoyl-[acyl-carrier protein] + carboxyacetyl-[acyl-carrier protein] in the intracellular. Decanoyl-[acyl-carrier protein]:malonyl-[acyl-carrier-protein] C-acyltransferase (decarboxylating) (EC 2.3.1.179, 2.3.1.180, 2.3.1.41, 2.3.1.85, 2.3.1.86), encoded by MYO_115280 or MYO_17420. KEGG R04963.
- H(+) + NADH(2-) + trans-Dec-2-enoyl-[acp] <-> decanoyl-[acyl-carrier protein] + NAD(+) in the intracellular. Decanoyl-[acyl-carrier protein]:malonyl-CoA C-acyltransferase(decarboxylating, oxoacyl- and enoyl-reducing) (EC 1.3.1.9, 2.3.1.86), encoded by MYO_14660. KEGG R04961.
- H(+) + trans-Dec-2-enoyl-[acp] + NADPH <-> decanoyl-[acyl-carrier protein] + NADP(+) in the intracellular. Decanoyl-[acyl-carrier protein]:malonyl-CoA C-acyltransferase(decarboxylating, oxoacyl- and enoyl-reducing and thioester-hydrolysing) (EC 1.3.1.10, 2.3.1.85), encoded by MYO_14660. KEGG R04962.
- H(+) + trans-Oct-2-enoyl-[acp] + NADPH <-> NADP(+) + octanoyl-[acyl-carrier protein] in the intracellular. Octanoyl-[acyl-carrier protein]:malonyl-CoA C-acyltransferase(decarboxylating, oxoacyl- and enoyl-reducing and thioester-hydrolysing) (EC 1.3.1.10, 2.3.1.85), encoded by MYO_14660. KEGG R04959.
- H(+) + trans-Hex-2-enoyl-[acp] + NADPH <-> Hexanoyl-[acp] + NADP(+) in the intracellular. Hexanoyl-[acyl-carrier protein]:oxoacyl- and enoyl-reducing and thioester-hydrolysing) (EC 1.3.1.10, 2.3.1.85), encoded by MYO_14660. KEGG R04956.
- CO(2) + 3-Oxooctanoyl-[acp] + holo-[acyl-carrier protein] <-> carboxyacetyl-[acyl-carrier protein] + Hexanoyl-[acp] in the intracellular. hexanoyl-[acyl-carrier protein]:malonyl-[acyl-carrier-protein] C-acyltransferase (decarboxylating) (EC 2.3.1.179, 2.3.1.180, 2.3.1.41, 2.3.1.85, 2.3.1.86), encoded by MYO_115280 or MYO_17420. KEGG R04957.
- H(+) + NADH(2-) + trans-Hex-2-enoyl-[acp] <-> Hexanoyl-[acp] + NAD(+) in the intracellular. Hexanoyl-[acyl-carrier protein]:malonyl-CoA C-acyltransferase(decarboxylating, oxoacyl- and enoyl-reducing) (EC 1.3.1.9, 2.3.1.86), encoded by MYO_14660. KEGG R04955.
- H(+) + NADH(2-) + trans-Tetradec-2-enoyl-[acp] <-> myristoyl-[acyl-carrier protein] + NAD(+) in the intracellular. Tetradecanoyl-[acyl-carrier protein]:malonyl-CoA C-acyltransferase(decarboxylating, oxoacyl- and enoyl-reducing) (EC 1.3.1.9, 2.3.1.86), encoded by MYO_14660. KEGG R04966.
- H(+) + NADH(2-) + trans-Oct-2-enoyl-[acp] <-> NAD(+) + octanoyl-[acyl-carrier protein] in the intracellular. Octanoyl-[acyl-carrier protein]:malonyl-CoA C-acyltransferase(decarboxylating, oxoacyl- and enoyl-reducing) (EC 1.3.1.9, 2.3.1.86), encoded by MYO_14660. KEGG R04958.
- H(+) + NADH(2-) + But-2-enoyl-[acyl-carrier protein] <-> Butyryl-[acp] + NAD(+) in the intracellular. Butyryl-[acyl-carrier protein]:malonyl-CoA C-acyltransferase(decarboxylating, oxoacyl- and enoyl-reducing) (EC 1.3.1.9, 2.3.1.86), encoded by MYO_14660. KEGG R04429.
- CO(2) + 3-Oxohexanoyl-[acp] + holo-[acyl-carrier protein] <-> carboxyacetyl-[acyl-carrier protein] + Butyryl-[acp] in the intracellular. butyryl-[acyl-carrier protein]:malonyl-[acyl-carrier-protein] C-acyltransferase (decarboxylating) (EC 2.3.1.179, 2.3.1.180, 2.3.1.41, 2.3.1.85, 2.3.1.86), encoded by MYO_115280 or MYO_17420. KEGG R04952.
- H(+) + But-2-enoyl-[acyl-carrier protein] + NADPH <-> Butyryl-[acp] + NADP(+) in the intracellular. Butyryl-[acyl-carrier protein]:malonyl-CoA C-acyltransferase(decarboxylating, oxoacyl- and enoyl-reducing and thioester-hydrolysing) (EC 1.3.1.10), encoded by MYO_14660. KEGG R04430.
- CO(2) + 3-Oxodecanoyl-[acp] + holo-[acyl-carrier protein] <-> carboxyacetyl-[acyl-carrier protein] + octanoyl-[acyl-carrier protein] in the intracellular. Octanoyl-[acyl-carrier protein]:malonyl-[acyl-carrier-protein] C-acyltransferase (decarboxylating) (EC 2.3.1.179, 2.3.1.180, 2.3.1.41, 2.3.1.85, 2.3.1.86), encoded by MYO_115280 or MYO_17420. KEGG R04960.
- CoA + carboxyacetyl-[acyl-carrier protein] <-> malonyl-CoA(5-) + holo-[acyl-carrier protein] in the intracellular. Malonyl-CoA:[acyl-carrier-protein] S-malonyltransferase (EC 2.3.1.0, 2.3.1.39, 2.3.1.85, 2.3.1.86), encoded by MYO_17000. KEGG R01626.
- H(+) + malonyl-CoA(5-) + ADP + phosphate <-> acetyl-CoA(4-) + ATP + bicarbonate in the intracellular. Acetyl-CoA:carbon-dioxide ligase (ADP-forming) (EC 6.4.1.2), encoded by MYO_121480 or MYO_123120 or MYO_123590 or MYO_130840. KEGG R00742.
- diphosphate(3-) + AMP + palmitoyl-CoA <-> palmitate + CoA + ATP in the intracellular. Palmitate:CoA ligase (AMP-forming) (EC 6.2.1.12, 6.2.1.3), encoded by MYO_14540 or MetaCyc_GJOT_454_MONOMER. KEGG R01280.

Genes: MYO_14660, MYO_113430, MYO_115280, MYO_17420, MYO_110490, MYO_121580, MYO_2800, MYO_114550, MYO_17000, MYO_14540, MetaCyc_GJOT_454_MONOMER, MYO_121480, MYO_123120, MYO_123590, MYO_130840, MYO_125630